One subsystem of iANid1221 (ZenglerLab/AspergillusGEM), a genome-scale metabolic model of an organism or community that the file does not name: 44 reactions and 65 genes.

- H2O + 1 3 beta D Glucan => D-Glucose in the _c. Endo 1 3 beta glucan glucohydrase, encoded by ANIA_03848.
- H2O + 1 3 beta D Glucan => D-Glucose in the _e. Exo 1 3 beta glucan glucohydrase, encoded by ANIA_03848.
- NADP+ + D Arabinose => H+ + NADPH + D Arabinono 1 4 lactone in the _c. D arabinose 1 dehydrogenase  NADP (EC 1.1.1.117), encoded by ANIA_01445 or ANIA_02685.
- O2 + D Arabinono 1 4 lactone <=> Hydrogen peroxide + D erythro Ascorbate in the _c. D arabinono 1 4 lactone oxidase (EC 1.1.3.37), encoded by ANIA_04729.
- L-Arabinose + H+ + NADPH => NADP+ + L Arabinitol in the _c. Arabinose reductase (EC 1.1.1.2, 1.1.1.21), encoded by ANIA_05039 or ANIA_07341 or ANIA_045579 or ANIA_045190 or ANIA_04393 or ANIA_08654 or ANIA_05491 or ANIA_03257 or ANIA_02685 or ANIA_01445 or ANIA_01523 or ANIA_02393 or ANIA_10784 or ANIA_01209.
- H2O + D Gal alpha 1 6D Glucose => D-Galactose + D-Glucose in the _c. Alpha D glucoside glucohydrase (EC 3.2.1.20, 3.2.1.22), encoded by ANIA_045620 or ANIA_04642 or ANIA_07245 or ANIA_05235 or ANIA_03245 or ANIA_10299 or ANIA_10840 or ANIA_09341 or ANIA_01059 or ANIA_10079 or ANIA_10068.
- ATP + D-Galactose => ADP + Alpha-D-Galactose 1-phosphate + H+ in the _c. Galactokinase (EC 2.7.1.6), encoded by ANIA_03161.
- Alpha-D-Galactose 1-phosphate + H+ + UTP <=> Diphosphate + UDPgalactose in the _c. Galactose 1 phosphate uridylyltransferase (EC 2.7.7.10, 2.7.7.64), encoded by ANIA_06426.
- UDPglucose <=> UDPgalactose in the _c. UDPglucose 4-epimerase (EC 5.1.3.2), encoded by ANIA_04813 or ANIA_045366 or ANIA_07262 or ANIA_05339 or ANIA_06546 or ANIA_03093 or ANIA_01423 or ANIA_01489 or ANIA_01706 or ANIA_11297 or ANIA_01033 or ANIA_00615.
- Alpha-D-Galactose 1-phosphate + UDPglucose <=> D-Glucose 1-phosphate + UDPgalactose in the _c. UDPglucose--hexose-1-phosphate uridylyltransferase (EC 2.7.7.12), encoded by ANIA_04813 or ANIA_045366 or ANIA_07262 or ANIA_05339 or ANIA_06546 or ANIA_03093 or ANIA_01423 or ANIA_01489 or ANIA_01706 or ANIA_11297 or ANIA_01033 or ANIA_00615.
- D-Glucose 1-phosphate + H+ + UTP <=> Diphosphate + UDPglucose in the _c. UTP-glucose-1-phosphate uridylyltransferase (irreversible) (EC 2.7.7.64, 2.7.7.9), encoded by ANIA_07955.
- UDPglucose + alpha-D-glucose 6 phosphate => H+ + Alpha,alpha'-Trehalose 6-phosphate + UDP in the _c. UDPglucose:D-glucose-6-phosphate 1-alpha-D-glucosyltransferase (EC 2.4.1.15), encoded by ANIA_04813 or ANIA_045366 or ANIA_07262 or ANIA_05339 or ANIA_06546 or ANIA_03093 or ANIA_01423 or ANIA_01489 or ANIA_01706 or ANIA_11297 or ANIA_01033 or ANIA_00615.
- D-Glucose 1-phosphate + H+ + UTP => Diphosphate + UDPglucose in the _c. UTP---glucose-1-phosphate uridylyltransferase, encoded by ANIA_07955.
- ATP + D-Galactose => ADP + Alpha-D-Galactose 1-phosphate + H+ in the _c. galactokinase, encoded by ANIA_03161.
- D-Galactose + H+ + NADPH <=> NADP+ + Galactitol in the _c. D-Galactose:NADP+ 1-oxidoreductase (EC 1.1.1.21), no gene assigned.
- H2O + Stachyose <=> D-Galactose + Raffinose in the _c. STACHGALACT (EC 3.2.1.22, 3.2.1.26), no gene assigned.
- H2O + Raffinose => Melibiose + beta-D-fructose in the _c. raffinose fructohydrolase, encoded by ANIA_044688 or ANIA_03117.
- ATP + beta-D-fructose => ADP + H+ + beta-D-Fructose 6-phosphate in the _c. ATP:D-fructose 6-phosphotransferase (EC 2.7.1.1, 2.7.1.4), encoded by ANIA_07120 or ANIA_11473 or ANIA_08177 or ANIA_02592 or ANIA_02592.
- H2O + Melibiose => D-Galactose + alpha-D-glucose in the _c. melibiose galactohydrolase (glc-A), cytosol, encoded by ANIA_03713 or ANIA_10299 or ANIA_09341.
- H2O + Melibiose => D-Galactose + beta-D-glucose in the _c. melibiose galactohydrolase (glc-B), cytosol, encoded by ANIA_03713 or ANIA_10299 or ANIA_09341.
- H2O + Melibiose => D-Galactose + D-Glucose in the _c. A-galactosidase (melibiose) (EC 3.2.1.22), no gene assigned.
- H2O + Raffinose => D-Galactose + Sucrose in the _c. raffinose galactohydrolase, cytosol, encoded by ANIA_03713 or ANIA_10299 or ANIA_09341.
- GTP + H+ + D-Mannose 1-phosphate => GDP-D-mannose + Diphosphate in the _c. Mannose 1 phosphate guanylyltransferase (EC 2.7.7.13), encoded by ANIA_045620 or ANIA_04642 or ANIA_07245 or ANIA_05235 or ANIA_03245 or ANIA_10840 or ANIA_10079.
- D-Mannose 1-phosphate <=> D-Mannose 6-phosphate in the _c. Phosphomannomutase (EC 5.4.2.8), encoded by ANIA_04813 or ANIA_07262 or ANIA_05339 or ANIA_06546 or ANIA_03093 or ANIA_01423 or ANIA_01489 or ANIA_01706 or ANIA_11297 or ANIA_01033 or ANIA_00615.
- D-Mannose 6-phosphate <=> D-Fructose 6-phosphate in the _c. Mannose-6-phosphate isomerase (EC 5.3.1.8), encoded by ANIA_07325 or ANIA_02663.
- ATP + D-Fructose 6-phosphate => ADP + H+ + D Fructose 2 6 bisphosphate in the _c. 6 phosphofructo 2 kinase (EC 2.7.1.105), encoded by ANIA_08494.
- H2O + D Fructose 2 6 bisphosphate => D-Fructose 6-phosphate + Phosphate in the _c. Fructose 2 6 bisphosphate 2 phosphatase (EC 3.1.3.46), encoded by ANIA_039834 or ANIA_06308 or ANIA_02018.
- H2O + D Fructose 2 6 bisphosphate => Phosphate + beta-D-Fructose 6-phosphate in the _c. D-Fructose-2,6-bisphosphate 2-phosphohydrolase (EC 3.1.3.46), encoded by ANIA_039834 or ANIA_06308 or ANIA_02018.
- H+ + NADPH + D-Xylose => NADP+ + Xylitol in the _c. Xylose reductase (EC 1.1.1.21, 1.1.1.307), encoded by ANIA_044582 or ANIA_09167 or ANIA_06746.
- NAD+ + Xylitol => H+ + NADH + D-Xylulose in the _c. Xylitol dehydrogenase  D xyulose forming (EC 1.1.1.14, 1.1.1.9), encoded by ANIA_05069 or ANIA_06546 or ANIA_01423 or ANIA_01271 or ANIA_11297 or ANIA_00750.
- ATP + D-Xylulose => ADP + H+ + D-Xylulose 5-phosphate in the _c. Xylulokinase (EC 2.7.1.17), encoded by ANIA_044582 or ANIA_09167 or ANIA_06746.
- H2O + beta-D-Fructose 1,6-bisphosphate => Phosphate + beta-D-Fructose 6-phosphate in the _c. beta-D-Fructose 1,6-bisphosphate 1-phosphohydrolase (EC 3.1.3.11), encoded by ANIA_02647.
- H2O + sucrose-6-phosphate => beta-D-fructose + alpha-D-glucose 6 phosphate in the _c. beta-fructofuranosidase (EC 3.2.1.26), encoded by ANIA_044688 or ANIA_10767 or ANIA_03117.
- GTP + H+ + D-Mannose 1-phosphate => GDP-D-mannose + Diphosphate in the _c. GTP:alpha-D-mannose-1-phosphate guanylyltransferase, encoded by ANIA_02663.
- H2O + 1-alpha-D-Galactosyl-myo-inositol => D-Galactose + Myo-Inositol in the _c. 3-O-alpha-D-galactosyl-1D-myo-inositol galactohydrolase, cytosol, no gene assigned.
- H2O + stc => beta-D-fructose + mnt in the _c. stachyose fructohydrolase, encoded by ANIA_044688 or ANIA_03117.
- H2O + mnt => D-Galactose + Melibiose in the _c. manninotriose galactohydrolase, cytosol, encoded by ANIA_03713 or ANIA_10299 or ANIA_09341.
- H2O + stc => D-Galactose + Raffinose in the _c. stachyose galactohydrolase, cytosol, encoded by ANIA_03713 or ANIA_10299 or ANIA_09341.
- H2O + Lactose => D-Galactose + D-Glucose in the _e. B-galactosidase, extracellular (EC 3.2.1.108, 3.2.1.23), no gene assigned.
- H2O + Maltotriose => D-Glucose + Maltose in the _c. Maltodextrin glucosidase (maltotriose) (EC 3.2.1.20), no gene assigned.
- H2O + Maltose => 2 D-Glucose in the _c. Alpha glucosidase (EC 3.2.1.20), encoded by ANIA_05036 or ANIA_07323.
- ATP + H2O + Cellobiose => ADP + D-Glucose 6-phosphate + D-Glucose + H+ in the _c. Beta-glucoside kinase, no gene assigned.
- NAD+ [_c] + D-Malate [_x] => CO2 [_c] + NADH [_c] + Pyruvate [_c]. Malate decarboxylating oxidoreductase (decarboxylating) (EC 1.1.1.83), no gene assigned.
- ATP + D-Tagatose => ADP + H+ + D-Tagatose 6-phosphate in the _c. Ketohexokinase (D-tagatose), no gene assigned.

Genes: ANIA_03848, ANIA_04729, ANIA_01445, ANIA_02685, ANIA_05039, ANIA_07341, ANIA_045579, ANIA_045190, ANIA_04393, ANIA_08654, ANIA_05491, ANIA_03257, ANIA_01523, ANIA_02393, ANIA_10784, ANIA_01209, ANIA_045620, ANIA_04642, ANIA_07245, ANIA_05235, ANIA_03245, ANIA_10299, ANIA_10840, ANIA_09341, ANIA_01059, ANIA_10079, ANIA_10068, ANIA_039834, ANIA_06308, ANIA_02018, ANIA_03161, ANIA_06426, ANIA_07955, ANIA_05036, ANIA_07323, ANIA_07325, ANIA_02663, ANIA_08494, ANIA_04813, ANIA_07262, ANIA_05339, ANIA_06546, ANIA_03093, ANIA_01423, ANIA_01489, ANIA_01706, ANIA_11297, ANIA_01033, ANIA_00615, ANIA_045366, ANIA_044582, ANIA_09167, ANIA_06746, ANIA_05069, ANIA_01271, ANIA_00750, ANIA_07120, ANIA_11473, ANIA_08177, ANIA_02592, ANIA_02647, ANIA_044688, ANIA_10767, ANIA_03117, ANIA_03713

Subsystem: Carbohydrate Metabolism